NADPH to cytochrome c oxidase via plastocyanin in an organism or community that the file does not name
Subsystem of Oscillatoria-nigro-viridis (paromita98/RECONSTRUCTION-OF-GENOME-SCALE-METABOLIC-MODEL), a genome-scale metabolic model of an organism or community that the file does not name. It holds 6 reactions and 5 genes.

reaction | equation | compartment | EC | gene rule | PMID
rxn00058_c0: Ferrocytochrome-c:oxygen oxidoreductase | 4 H+ + O2 + 4 Cytochrome c2+ -> 2 H2O + 4 Cytochrome c3+ | cytosol | 1.9.3.1 | (NC_019729_1_1496171_1494540 or NC_019729_1_3083782_3085575) and NC_019729_1_3082705_3083574 | -
rxn05937_c0: Ferredoxin:NADP+ oxidoreductase | H+ + NADP + 2 Reducedferredoxin -> NADPH + 2 Oxidizedferredoxin | cytosol | 1.18.1.2, 1.6.7.1 | NC_019729_1_7004643_7003468 | -
rxn11995_c0: Plastoquinol:oxidized-plastocyanin oxidoreductase | Plastoquinol-1 + 2 Oxidized plastocyanin -> 2 H+ + 2 Reduced plastocyanin + Plastoquinone-1 | cytosol | 7.1.1.6, 1.10.9.1 | NC_019729_1_1654242_1653712 | -
rxn12059_c0: Plastoquinol:oxidized-plastocyanin oxidoreductase | 2 Oxidized plastocyanin + Plastoquinol-9 -> 2 H+ + 2 Reduced plastocyanin + Plastoquinone A | cytosol | 7.1.1.6, 1.10.9.1 | NC_019729_1_1654242_1653712 | -
rxn20595_c0: plastoquinol-plastocyanin reductase | 2 H+ [cytosol] + 2 Oxidized-Plastocyanins [cytosol] + (all-E)-2,3-dimethyl-5-(3,7,11,15,19,23,27,31,35-nonamethyl-2,6,10,14,18,22,26,30,34-hexatricontanonaenyl)-1,4-benzenediol [cytosol] -> 4 H+ [extracellular space] + (all-E)-2,3-dimethyl-5-(3,7,11,15,19,23,27,31,35-nonamethyl-2,6,10,14,18,22,26,30,34-hexatricontanonaenyl)-2,5-cyclohexadiene-1-4-dione [cytosol] + 2 Plastocyanin-Reduced [cytosol] | several | 7.1.1.6, 1.10.9.1 | NC_019729_1_1654242_1653712 | -
rxn37613_c0: plastoquinol-plastocyanin reductase | 2 Oxidized-Plastocyanins + plastoquinol A -> 4 H+ + Plastoquinone A + 2 Plastocyanin-Reduced | cytosol | 7.1.1.6, 1.10.9.1 | NC_019729_1_1654242_1653712 | -